parathion degradation in an organism or community that the file does not name
Subsystem of Rectum.out.p_ctg.gfa.seq.fa.len.circular.fa.137 (ParkinsonLab/ChickenGIT_modeling), a genome-scale metabolic model of an organism or community that the file does not name. It holds 3 reactions and 1 gene.

1. rxn03721, EC 3.1.8.1
   H2O + DNTP <=> H+ + PNP + DETP  (cytosol)
   Genes: Rectum_out_p_ctg_gfa_seq_fa_len_circular_1347607_1348320

2. rxn03837, EC 3.1.8.1
   H2O + Paraoxon <=> H+ + PNP + Diethylphosphoric acid  (cytosol)
   Genes: Rectum_out_p_ctg_gfa_seq_fa_len_circular_1347607_1348320

3. rxn11584, EC 3.1.8.1
   H2O + Aryl dialkyl phosphate <=> H+ + Phenol + Dialkyl phosphate  (cytosol)
   Genes: Rectum_out_p_ctg_gfa_seq_fa_len_circular_1347607_1348320